One subsystem of C_acetobutylicum (DriesClose/Validation-PaRMMoSaHN), a genome-scale metabolic model of an organism or community that the file does not name: 7 reactions and 2 genes.

1. Acetamide amidohydrolase, EC 3.5.1.4
   H2O + Acetamide -> NH3 + Acetate  (cytosol)
   Genes: BCPNCO_13700 or BCPNCO_15220
   KEGG R00321; MetaNetX MNXR95815

2. 2-phenylacetamide amidohydrolase, EC 3.5.1.4
   H2O + H+ + 2-Phenylacetamide -> NH3 + PACT  (cytosol)
   Genes: BCPNCO_13700 or BCPNCO_15220
   KEGG R02540; MetaNetX MNXR95813

3. Indole-3-acetamide amidohydrolase, EC 3.5.1.4
   H2O + Indole-3-acetamide -> NH3 + Indoleacetate  (cytosol)
   Genes: BCPNCO_13700 or BCPNCO_15220
   KEGG R03096; MetaNetX MNXR95814

4. 4-Guanidinobutanamide amidohydrolase, EC 3.5.1.4
   H2O + 4-Guanidinobutanamide -> NH3 + 4-Guanidinobutanoate  (cytosol)
   Genes: BCPNCO_13700 or BCPNCO_15220
   KEGG R03180; MetaNetX MNXR95812

5. AMID5, EC 3.5.1.4
   H2O + Acrylamide -> NH3 + Acrylate  (cytosol)
   Genes: BCPNCO_13700 or BCPNCO_15220
   KEGG R05551; MetaNetX MNXR95816

6. Acylamide aminohydrolase, EC 3.5.1.4
   H2O + Benzamide -> NH3 + Benzoate  (cytosol)
   Genes: BCPNCO_13700 or BCPNCO_15220
   KEGG R05590; MetaNetX MNXR109702

7. Monocarboxylic acid amide amidohydrolase, EC 3.5.1.4
   H2O + Monocarboxylic acid amide -> NH3 + Carboxylic acid  (cytosol)
   Genes: BCPNCO_13700 or BCPNCO_15220
   KEGG R03909; MetaNetX MNXR108518

Genes: BCPNCO_13700, BCPNCO_15220

Subsystem: acrylonitrile degradation I